target_model_Cluster32_terpene_nrps (kaist-sbml/gem): Drug metabolism - other enzymes
Organism: an organism or community that the file does not name
6 reactions and 5 genes.

1. S-adenosyl-L-methionine:6-thioguanosine monophosphate S-methyltransferase
   S-Adenosyl-L-homocysteine + H+ + 6-Methylthioguanosine ⇌ 6-Thioguanosine + S-Adenosyl-L-methionine  (cytoplasm)
   Genes: SVEN_RS20095

2. S-adenosyl-L-methionine:6-mercaptopurin S-methyltransferase
   S-Adenosyl-L-homocysteine + H+ + 6-Methylmercaptopurine ⇌ S-Adenosyl-L-methionine + 6-Mercaptopurine  (cytoplasm)
   Genes: SVEN_RS20095

3. S-adenosyl-L-methionine:6-thioinosine 5'-monophosphate S-methyltransferase
   S-Adenosyl-L-homocysteine + H+ + 6-Methylthiopurine ⇌ S-Adenosyl-L-methionine + 6-Thioinosine-5'-monophosphate  (cytoplasm)
   Genes: SVEN_RS20095

4. acetyl-CoA: isoniazid N-acetyltransferase
   CoA + N-Acetylisoniazid ⇌ Acetyl-CoA + Isoniazid  (cytoplasm)
   Genes: SVEN_RS36435 or SVEN_RS11535 or SVEN_RS27220

5. acetyl-CoA:acetylhydrazine N-acetyltransferase
   CoA + N,N'-Diacetylhydrazine ⇌ Acetylhydrazine + Acetyl-CoA  (cytoplasm)
   Genes: SVEN_RS36435 or SVEN_RS11535 or SVEN_RS27220

6. ATP:5-fluorouridine 5'-phosphotransferase
   5-Fluorouridine + H+ + ADP ⇌ ATP + 5-Fluorouridine  (cytoplasm)
   Genes: SVEN_RS07895

Genes: SVEN_RS20095, SVEN_RS36435, SVEN_RS11535, SVEN_RS27220, SVEN_RS07895